# Lipoic acid metabolism - Pseudomonas putida BIRD-1
KEGG pathway ppb00785
Organism: Pseudomonas putida BIRD-1 (Prokaryotes > Bacteria > other Gammaproteobacteria > Pseudomonas)
Derived from the reference map by orthology, which does not show that the pathway is active here.
Class: Metabolism > Metabolism of cofactors and vitamins

Pyruvate oxidation, pyruvate => acetyl-CoA (module M00307, complete in this genome):
(1) Pyruvate + Thiamin diphosphate => 2-(alpha-Hydroxyethyl)thiamine diphosphate. Pyruvate + Thiamin diphosphate <=> 2-(alpha-Hydroxyethyl)thiamine diphosphate + CO2 (R00014, EC 1.2.4.1). Catalysed by pyruvate dehydrogenase E1 component: aceE (PPUBIRD1_0372).
(2) 2-(alpha-Hydroxyethyl)thiamine diphosphate + Enzyme N6-(lipoyl)lysine <=> [Dihydrolipoyllysine-residue acetyltransferase] S-acetyldihydrolipoyllysine + Thiamin diphosphate (R03270, EC 1.2.4.1). Catalysed by pyruvate dehydrogenase E1 component: aceE.
(3) [Dihydrolipoyllysine-residue acetyltransferase] S-acetyldihydrolipoyllysine => Acetyl-CoA + Enzyme N6-(dihydrolipoyl)lysine. Acetyl-CoA + Enzyme N6-(dihydrolipoyl)lysine <=> CoA + [Dihydrolipoyllysine-residue acetyltransferase] S-acetyldihydrolipoyllysine (R02569, EC 2.3.1.12). Catalysed by pyruvate dehydrogenase E2 component (dihydrolipoyllysine-residue acetyltransferase): acoC (PPUBIRD1_0603), aceF (PPUBIRD1_0371).
- Alternative to steps 1-3: Pyruvate => Acetyl-CoA. Pyruvate + CoA + NAD+ <=> Acetyl-CoA + CO2 + NADH + H+ (R00209, EC 1.2.1.104). Catalysed by pyruvate dehydrogenase E1 component: aceE; dihydrolipoyl dehydrogenase: lpdG (PPUBIRD1_1665), lpdV (PPUBIRD1_1438), lpd3 (PPUBIRD1_0036); pyruvate dehydrogenase E2 component (dihydrolipoyllysine-residue acetyltransferase): acoC, aceF.
(4) Enzyme N6-(dihydrolipoyl)lysine <=> Enzyme N6-(lipoyl)lysine. Enzyme N6-(dihydrolipoyl)lysine + NAD+ <=> Enzyme N6-(lipoyl)lysine + NADH + H+ (R07618, EC 1.8.1.4). Catalysed by dihydrolipoyl dehydrogenase: lpdG, lpdV, lpd3.

Lipoic acid biosynthesis, plants and bacteria, octanoyl-ACP => dihydrolipoyl-E2/H (module M00881, complete in this genome):
(1) Octanoyl-[acp] => [Lipoyl-carrier protein E2]-N6-octanoyl-L-lysine. Octanoyl-[acp] + Lipoyl-carrier protein E2 <=> [Lipoyl-carrier protein E2]-N6-octanoyl-L-lysine + Acyl-carrier protein (R12427, EC 2.3.1.181). Catalysed by lipoyl(octanoyl) transferase: lipB (PPUBIRD1_4584).
(2) [Lipoyl-carrier protein E2]-N6-octanoyl-L-lysine => Enzyme N6-(dihydrolipoyl)lysine. [Lipoyl-carrier protein E2]-N6-octanoyl-L-lysine + [Fe-S] cluster scaffold protein carrying a [4Fe-4S]2+ cluster + 2 S-Adenosyl-L-methionine + 2 Reduced [2Fe-2S] ferredoxin + 8 H+ <=> Enzyme N6-(dihydrolipoyl)lysine + [Fe-S] cluster scaffold protein + 2 Hydrogen sulfide + 4 Fe2+ + 2 L-Methionine + 2 5'-Deoxyadenosine + 2 Oxidized [2Fe-2S] ferredoxin (R12423, EC 2.8.1.8). Catalysed by lipoyl synthase: lipA (PPUBIRD1_4583).
(3) From the substrate of step 1: Octanoyl-[acp] => [Glycine cleavage system H]-N6-octanoyl-L-lysine. Octanoyl-[acp] + Glycine cleavage system H <=> [Glycine cleavage system H]-N6-octanoyl-L-lysine + Acyl-carrier protein (R12428, EC 2.3.1.181). Catalysed by lipoyl(octanoyl) transferase: lipB.
(4) [Glycine cleavage system H]-N6-octanoyl-L-lysine => Dihydrolipoylprotein. [Glycine cleavage system H]-N6-octanoyl-L-lysine + [Fe-S] cluster scaffold protein carrying a [4Fe-4S]2+ cluster + 2 S-Adenosyl-L-methionine + 2 Reduced [2Fe-2S] ferredoxin + 8 H+ <=> Dihydrolipoylprotein + [Fe-S] cluster scaffold protein + 2 Hydrogen sulfide + 4 Fe2+ + 2 L-Methionine + 2 5'-Deoxyadenosine + 2 Oxidized [2Fe-2S] ferredoxin (R12424, EC 2.8.1.8). Catalysed by lipoyl synthase: lipA.

Glycine cleavage system (module M00621, complete in this genome):
(1) Glycine + Lipoylprotein <=> [Protein]-S8-aminomethyldihydrolipoyllysine + CO2 (R03425, EC 1.4.4.2). Catalysed by glycine cleavage system P protein (glycine dehydrogenase): gcvP_2 (PPUBIRD1_4987), gcvP (PPUBIRD1_1038).
(2) [Protein]-S8-aminomethyldihydrolipoyllysine + Tetrahydrofolate <=> Dihydrolipoylprotein + 5,10-Methylenetetrahydrofolate + Ammonia (R04125, EC 2.1.2.10). Catalysed by glycine cleavage system T protein (aminomethyltransferase): gcvT_2 (PPUBIRD1_4989), gcvT (PPUBIRD1_1036).
(3) Dihydrolipoylprotein <=> Lipoylprotein. Dihydrolipoylprotein + NAD+ <=> Lipoylprotein + NADH + H+ (R03815, EC 1.8.1.4). Catalysed by dihydrolipoyl dehydrogenase: lpdG, lpdV, lpd3.
(4) From the substrate of step 2: Glycine + Tetrahydrofolate => Ammonia + 5,10-Methylenetetrahydrofolate. Glycine + Tetrahydrofolate + NAD+ <=> 5,10-Methylenetetrahydrofolate + Ammonia + CO2 + NADH + H+ (R01221, EC 1.4.1.27). Catalysed by glycine cleavage system P protein (glycine dehydrogenase): gcvP_2, gcvP; dihydrolipoyl dehydrogenase: lpdG, lpdV, lpd3; glycine cleavage system T protein (aminomethyltransferase): gcvT_2, gcvT; glycine cleavage system H protein: PPUBIRD1_4988, PPUBIRD1_1039.

Further reactions:
- Links Enzyme N6-(dihydrolipoyl)lysine + 2-Methylpropanoyl-CoA and [Dihydrolipoyllysine-residue (2-methylpropanoyl)transferase] S-(2-methylpropanoyl)dihydrolipoyllysine. 2-Methylpropanoyl-CoA + Enzyme N6-(dihydrolipoyl)lysine <=> CoA + [Dihydrolipoyllysine-residue (2-methylpropanoyl)transferase] S-(2-methylpropanoyl)dihydrolipoyllysine (R02662, EC 2.3.1.168). Catalysed by 2-oxoisovalerate dehydrogenase E2 component (dihydrolipoyl transacylase): bkdB (PPUBIRD1_1439).
- Links Enzyme N6-(dihydrolipoyl)lysine + (S)-2-Methylbutanoyl-CoA and [Dihydrolipoyllysine-residue (2-methylpropanoyl)transferase] S-(2-methylbutanoyl)dihydrolipoyllysine. (S)-2-Methylbutanoyl-CoA + Enzyme N6-(dihydrolipoyl)lysine <=> CoA + [Dihydrolipoyllysine-residue (2-methylpropanoyl)transferase] S-(2-methylbutanoyl)dihydrolipoyllysine (R03174, EC 2.3.1.168). Catalysed by 2-oxoisovalerate dehydrogenase E2 component (dihydrolipoyl transacylase): bkdB.
- Links Enzyme N6-(dihydrolipoyl)lysine + 3-Methylbutanoyl-CoA and [Dihydrolipoyllysine-residue (2-methylpropanoyl)transferase] S-(3-methylbutanoyl)dihydrolipoyllysine. 3-Methylbutanoyl-CoA + Enzyme N6-(dihydrolipoyl)lysine <=> CoA + [Dihydrolipoyllysine-residue (2-methylpropanoyl)transferase] S-(3-methylbutanoyl)dihydrolipoyllysine (R04097, EC 2.3.1.168). Catalysed by 2-oxoisovalerate dehydrogenase E2 component (dihydrolipoyl transacylase): bkdB.
- 2-Oxoglutarate + Thiamin diphosphate => 3-Carboxy-1-hydroxypropyl-ThPP. 2-Oxoglutarate + Thiamin diphosphate <=> 3-Carboxy-1-hydroxypropyl-ThPP + CO2 (R00621, EC 1.2.4.2). Catalysed by 2-oxoglutarate dehydrogenase E1 component: sucA (PPUBIRD1_1663).
- 3-Carboxy-1-hydroxypropyl-ThPP + Enzyme N6-(lipoyl)lysine <=> [Dihydrolipoyllysine-residue succinyltransferase] S-succinyldihydrolipoyllysine + Thiamin diphosphate (R03316, EC 1.2.4.2). Catalysed by 2-oxoglutarate dehydrogenase E1 component: sucA.
- Links Thiamin diphosphate + 3-Methyl-2-oxobutanoic acid and 2-Methyl-1-hydroxypropyl-ThPP. 3-Methyl-2-oxobutanoic acid + Thiamin diphosphate <=> 2-Methyl-1-hydroxypropyl-ThPP + CO2 (R07599, EC 1.2.4.4). Catalysed by 2-oxoisovalerate dehydrogenase E1 component subunit alpha: PPUBIRD1_1441; 2-oxoisovalerate dehydrogenase E1 component subunit beta: PPUBIRD1_1440.
- Links 2-Methyl-1-hydroxypropyl-ThPP + Enzyme N6-(lipoyl)lysine and Thiamin diphosphate + [Dihydrolipoyllysine-residue (2-methylpropanoyl)transferase] S-(2-methylpropanoyl)dihydrolipoyllysine. 2-Methyl-1-hydroxypropyl-ThPP + Enzyme N6-(lipoyl)lysine <=> [Dihydrolipoyllysine-residue (2-methylpropanoyl)transferase] S-(2-methylpropanoyl)dihydrolipoyllysine + Thiamin diphosphate (R07600, EC 1.2.4.4). Catalysed by 2-oxoisovalerate dehydrogenase E1 component subunit alpha: PPUBIRD1_1441; 2-oxoisovalerate dehydrogenase E1 component subunit beta: PPUBIRD1_1440.
- Links Thiamin diphosphate + 4-Methyl-2-oxopentanoate and 3-Methyl-1-hydroxybutyl-ThPP. 4-Methyl-2-oxopentanoate + Thiamin diphosphate <=> 3-Methyl-1-hydroxybutyl-ThPP + CO2 (R07601, EC 1.2.4.4). Catalysed by 2-oxoisovalerate dehydrogenase E1 component subunit alpha: PPUBIRD1_1441; 2-oxoisovalerate dehydrogenase E1 component subunit beta: PPUBIRD1_1440.
- Links 3-Methyl-1-hydroxybutyl-ThPP + Enzyme N6-(lipoyl)lysine and Thiamin diphosphate + [Dihydrolipoyllysine-residue (2-methylpropanoyl)transferase] S-(3-methylbutanoyl)dihydrolipoyllysine. 3-Methyl-1-hydroxybutyl-ThPP + Enzyme N6-(lipoyl)lysine <=> [Dihydrolipoyllysine-residue (2-methylpropanoyl)transferase] S-(3-methylbutanoyl)dihydrolipoyllysine + Thiamin diphosphate (R07602, EC 1.2.4.4). Catalysed by 2-oxoisovalerate dehydrogenase E1 component subunit alpha: PPUBIRD1_1441; 2-oxoisovalerate dehydrogenase E1 component subunit beta: PPUBIRD1_1440.
- Links Thiamin diphosphate + (S)-3-Methyl-2-oxopentanoic acid and 2-Methyl-1-hydroxybutyl-ThPP. (S)-3-Methyl-2-oxopentanoic acid + Thiamin diphosphate <=> 2-Methyl-1-hydroxybutyl-ThPP + CO2 (R07603, EC 1.2.4.4). Catalysed by 2-oxoisovalerate dehydrogenase E1 component subunit alpha: PPUBIRD1_1441; 2-oxoisovalerate dehydrogenase E1 component subunit beta: PPUBIRD1_1440.
- Links 2-Methyl-1-hydroxybutyl-ThPP + Enzyme N6-(lipoyl)lysine and Thiamin diphosphate + [Dihydrolipoyllysine-residue (2-methylpropanoyl)transferase] S-(2-methylbutanoyl)dihydrolipoyllysine. 2-Methyl-1-hydroxybutyl-ThPP + Enzyme N6-(lipoyl)lysine <=> [Dihydrolipoyllysine-residue (2-methylpropanoyl)transferase] S-(2-methylbutanoyl)dihydrolipoyllysine + Thiamin diphosphate (R07604, EC 1.2.4.4). Catalysed by 2-oxoisovalerate dehydrogenase E1 component subunit alpha: PPUBIRD1_1441; 2-oxoisovalerate dehydrogenase E1 component subunit beta: PPUBIRD1_1440.
- [Dihydrolipoyllysine-residue succinyltransferase] S-glutaryldihydrolipoyllysine => Enzyme N6-(dihydrolipoyl)lysine + Glutaryl-CoA. Glutaryl-CoA + Enzyme N6-(dihydrolipoyl)lysine <=> CoA + [Dihydrolipoyllysine-residue succinyltransferase] S-glutaryldihydrolipoyllysine (R02571, EC 2.3.1.61). Catalysed by 2-oxoglutarate dehydrogenase E2 component (dihydrolipoamide succinyltransferase): PPUBIRD1_1664.
- [Dihydrolipoyllysine-residue succinyltransferase] S-succinyldihydrolipoyllysine => Succinyl-CoA + Enzyme N6-(dihydrolipoyl)lysine. Succinyl-CoA + Enzyme N6-(dihydrolipoyl)lysine <=> CoA + [Dihydrolipoyllysine-residue succinyltransferase] S-succinyldihydrolipoyllysine (R02570, EC 2.3.1.61). Catalysed by 2-oxoglutarate dehydrogenase E2 component (dihydrolipoamide succinyltransferase): PPUBIRD1_1664.

Modules complete in this genome:
- Glycine cleavage system (M00621)
- Pyruvate oxidation, pyruvate => acetyl-CoA (M00307)
- Lipoic acid biosynthesis, plants and bacteria, octanoyl-ACP => dihydrolipoyl-E2/H (M00881)
